Organism: Caenorhabditis elegans
Category: Metabolic

Description:
A triglyceride (TG, triacylglycerol, TAG, or triacylglyceride) is an ester derived from glycerol and three fatty acids. Triglycerides are the main constituents of body fat in humans and other animals, as well as vegetable fat (Wikipedia). De novo biosynthesis of triglycerides is also known as the phosphatidic acid pathway. All membrane-localized enzymes are coloured dark green in the image. First, dihydroxyacetone phosphate (or glycerone phosphate) from glycolysis is used by the cytoplasmic enzyme glycerol-3-phosphate dehydrogenase [NAD(+)] to synthesize sn-glycerol 3-phosphate. Second, the mitochondrial outer membrane enzyme glycerol-3-phosphate acyltransferase esterifies an acyl-group to the sn-1 position of sn-glycerol 3-phosphate to form 1-acyl-sn-glycerol 3-phosphate (lysophosphatidic acid or LPA). The next three steps are localized to the endoplasmic reticulum membrane. The enzyme 1-acyl-sn-glycerol-3-phosphate acyltransferase converts LPA into phosphatidic acid (1,2-diacyl-sn-glycerol 3-phosphate) by esterifying an acyl-group to the sn-2 position of the glycerol backbone. Next, phosphatidate phosphatase catalyzes the conversion of phosphatidic acid into diacylglycerol. Last, the enzyme diacylglycerol O-acyltransferase synthesizes triacylglycerol from diacylglycerol and a fatty acyl-CoA.

Reactions:
1. NADH + Dihydroxyacetone phosphate + Hydrogen Ion => NAD + Glycerol 3-phosphate; catalyst: Glycerol-3-phosphate dehydrogenase [NAD(+)], cytoplasmic (gpdh-2)
2. Linoleoyl-CoA + Glycerol 3-phosphate => Coenzyme A + LPA(18:2(9Z,12Z)/0:0); catalyst: Probable glycerol-3-phosphate acyltransferase, mitochondrial (acl-6)
3. Transport: LPA(18:2(9Z,12Z)/0:0) [Mitochondrial Outer Membrane] => LPA(18:2(9Z,12Z)/0:0) [Endoplasmic Reticulum Membrane]
4. Eicosapentaenoyl-CoA + LPA(18:2(9Z,12Z)/0:0) => Coenzyme A + PA(18:2(9Z,12Z)/20:5(5Z,8Z,11Z,14Z,17Z)); catalyst: Putative 1-acyl-sn-glycerol-3-phosphate acyltransferase acl-1 (acl-1)
5. Water + PA(18:2(9Z,12Z)/20:5(5Z,8Z,11Z,14Z,17Z)) => DG(18:2(9Z,12Z)/20:5(5Z,8Z,11Z,14Z,17Z)/0:0) + Phosphate; catalyst: LiPIN (Mammalian lipodystrophy associated) homolog (lpin-1)
6. DG(18:2(9Z,12Z)/20:5(5Z,8Z,11Z,14Z,17Z)/0:0) + Eicosapentaenoyl-CoA => TG(18:2(9Z,12Z)/20:5(5Z,8Z,11Z,14Z,17Z)/20:5(5Z,8Z,11Z,14Z,17Z)) + Coenzyme A; catalyst: O-acyltransferase (mboa-2)

Linked pathways:
Glycolysis via Dihydroxyacetone phosphate

Proteins:
Probable glycerol-3-phosphate dehydrogenase 2 (gpdh-2, P34517); O-acyltransferase (mboa-2, Q9NCE1); LiPIN (Mammalian lipodystrophy associated) homolog (lpin-1, Q9XXT5); Putative 1-acyl-sn-glycerol-3-phosphate acyltransferase acl-1 (acl-1, Q93841); Probable glycerol-3-phosphate acyltransferase, mitochondrial (acl-6, Q22949)

Metabolites:
Coenzyme A; DG(18:2(9Z,12Z)/20:5(5Z,8Z,11Z,14Z,17Z)/0:0); Dihydroxyacetone phosphate; Eicosapentaenoyl-CoA; Glycerol 3-phosphate; Hydrogen Ion; LPA(18:2(9Z,12Z)/0:0); Linoleoyl-CoA; NAD; NADH; PA(18:2(9Z,12Z)/20:5(5Z,8Z,11Z,14Z,17Z)); Phosphate; TG(18:2(9Z,12Z)/20:5(5Z,8Z,11Z,14Z,17Z)/20:5(5Z,8Z,11Z,14Z,17Z)); Water

Pathway: De Novo Triacylglycerol Biosynthesis TG(18:2(9Z,12Z)/20:5(5Z,8Z,11Z,14Z,17Z)/20:5(5Z,8Z,11Z,14Z,17Z)) (SMP0086283, PW087302)